One subsystem of genome-scale metabolic model for Pseudomonas aeruginosa PAO1 (medeirosfilho1/Integration-paeruginosa), a genome-scale metabolic model of Pseudomonas aeruginosa PAO1: 1187 reactions and 48 genes (part 22 of 26).

977. Lipid A GlcNI C3 C10:0(3-OH) hydrolysis
   H2O [periplasm] + Pseudomonas aeruginosa O5 lipopolysaccharide||modified Lipid A|GlcNI-C2-C12:0|GlcNI-C3-C10:0|GlcNII-C2prime-C12:0|GlcNII-C3prime-C10:0|GlcNI-C1-AraN [extracellular] → H+ [periplasm] + Pseudomonas aeruginosa O5 lipopolysaccharide||modified Lipid A|GlcNI-C2-C12:0|GlcNI-C3|GlcNII-C2prime-C12:0|GlcNII-C3prime-C10:0|GlcNI-C1-AraN [extracellular] + (R)-3-hydroxydecanoate [periplasm]
   Genes: pagL [PA4661]
   Note: PROTEIN_ASSOCIATION: PagL
PROTEIN_CLASS: 3.1.-.-
SOURCE: Curation
DGR: null
DGR_ERROR: null
KEGG: null
METACYC: null
BIGG: null
IMO1056: null
KEGG_PATHWAY: null
METACYC_PATHWAY: null
MODELSEED_PATHWAY: null
REFERENCES: null

978. Lipid A GlcNII C3-prime palmitoyltransferase (PE, outer leaflet of ourter membrane)
   phosphatidylethanolamine dihexadecanoyl [periplasm] + Pseudomonas aeruginosa O5 lipopolysaccharide||modified Lipid A|GlcNI-C2-C12:0|GlcNI-C3|GlcNII-C2prime-C12:0|GlcNII-C3prime-C10:0|GlcNI-C1-AraN [extracellular] → 2-Acyl-sn-glycero-3-phosphoethanolamine (n-C16:0) [periplasm] + Pseudomonas aeruginosa O5 lipopolysaccharide||modified Lipid A|GlcNI-C2-C12:0|GlcNI-C3|GlcNII-C2prime-C12:0|GlcNII-C3prime-C10:0-secondary-C16:0|GlcNI-C1-AraN [extracellular]
   Genes: PA1343
   Note: PROTEIN_ASSOCIATION: PagP
PROTEIN_CLASS: 2.3.1.-
SOURCE: Curation
DGR: null
DGR_ERROR: null
KEGG: null
METACYC: null
BIGG: null
IMO1056: null
KEGG_PATHWAY: null
METACYC_PATHWAY: null
MODELSEED_PATHWAY: null
REFERENCES: null

979. Lipid A GlcNII C3-prime palmitoyltransferase (PG, outer leaflet of ourter membrane)
   Phosphatidylglycerol dihexadecanoyl [periplasm] + Pseudomonas aeruginosa O5 lipopolysaccharide||modified Lipid A|GlcNI-C2-C12:0|GlcNI-C3|GlcNII-C2prime-C12:0|GlcNII-C3prime-C10:0|GlcNI-C1-AraN [extracellular] → 2-Acyl-sn-glycero-3-phosphoglycerol hexadecanoyl [periplasm] + Pseudomonas aeruginosa O5 lipopolysaccharide||modified Lipid A|GlcNI-C2-C12:0|GlcNI-C3|GlcNII-C2prime-C12:0|GlcNII-C3prime-C10:0-secondary-C16:0|GlcNI-C1-AraN [extracellular]
   Genes: PA1343
   Note: PROTEIN_ASSOCIATION: PagP
PROTEIN_CLASS: 2.3.1.-
SOURCE: Curation
DGR: null
DGR_ERROR: null
KEGG: null
METACYC: null
BIGG: null
IMO1056: null
KEGG_PATHWAY: null
METACYC_PATHWAY: null
MODELSEED_PATHWAY: null
REFERENCES: null

980. Lipid A GlcNII C3-prime palmitoyltransferase (PC, outer leaflet of ourter membrane)
   Pseudomonas aeruginosa O5 lipopolysaccharide||modified Lipid A|GlcNI-C2-C12:0|GlcNI-C3|GlcNII-C2prime-C12:0|GlcNII-C3prime-C10:0|GlcNI-C1-AraN [extracellular] + 1,2-Dihexadecanoyl-sn-glycero-3-phosphocholine [periplasm] → Pseudomonas aeruginosa O5 lipopolysaccharide||modified Lipid A|GlcNI-C2-C12:0|GlcNI-C3|GlcNII-C2prime-C12:0|GlcNII-C3prime-C10:0-secondary-C16:0|GlcNI-C1-AraN [extracellular] + 2-Acyl-sn-glycero-3-phosphocholine hexadecanoyl [periplasm]
   Genes: PA1343
   Note: PROTEIN_ASSOCIATION: PagP
PROTEIN_CLASS: 2.3.1.-
SOURCE: Curation
DGR: null
DGR_ERROR: null
KEGG: null
METACYC: null
BIGG: null
IMO1056: null
KEGG_PATHWAY: null
METACYC_PATHWAY: null
MODELSEED_PATHWAY: null
REFERENCES: null

981. Lipid A GlcNI C3 C10:0(3-OH) hydrolysis
   H2O [periplasm] + Pseudomonas aeruginosa O5 lipopolysaccharide||modified Lipid A|GlcNI-C2-C12:0-secondary-C12:0(2-OH)|GlcNI-C3-C10:0|GlcNII-C2prime-C12:0|GlcNII-C3prime-C10:0|GlcNI-C1-AraN [extracellular] → H+ [periplasm] + Pseudomonas aeruginosa O5 lipopolysaccharide||modified Lipid A|GlcNI-C2-C12:0-secondary-C12:0(2-OH)|GlcNI-C3|GlcNII-C2prime-C12:0|GlcNII-C3prime-C10:0|GlcNI-C1-AraN [extracellular] + (R)-3-hydroxydecanoate [periplasm]
   Genes: pagL [PA4661]
   Note: PROTEIN_ASSOCIATION: PagL
PROTEIN_CLASS: 3.1.-.-
SOURCE: Curation
DGR: null
DGR_ERROR: null
KEGG: null
METACYC: null
BIGG: null
IMO1056: null
KEGG_PATHWAY: null
METACYC_PATHWAY: null
MODELSEED_PATHWAY: null
REFERENCES: null

982. Lipid A GlcNII C3-prime palmitoyltransferase (PE, outer leaflet of ourter membrane)
   phosphatidylethanolamine dihexadecanoyl [periplasm] + Pseudomonas aeruginosa O5 lipopolysaccharide||modified Lipid A|GlcNI-C2-C12:0-secondary-C12:0(2-OH)|GlcNI-C3|GlcNII-C2prime-C12:0|GlcNII-C3prime-C10:0|GlcNI-C1-AraN [extracellular] → 2-Acyl-sn-glycero-3-phosphoethanolamine (n-C16:0) [periplasm] + Pseudomonas aeruginosa O5 lipopolysaccharide||modified Lipid A|GlcNI-C2-C12:0-secondary-C12:0(2-OH)|GlcNI-C3|GlcNII-C2prime-C12:0|GlcNII-C3prime-C10:0-secondary-C16:0|GlcNI-C1-AraN [extracellular]
   Genes: PA1343
   Note: PROTEIN_ASSOCIATION: PagP
PROTEIN_CLASS: 2.3.1.-
SOURCE: Curation
DGR: null
DGR_ERROR: null
KEGG: null
METACYC: null
BIGG: null
IMO1056: null
KEGG_PATHWAY: null
METACYC_PATHWAY: null
MODELSEED_PATHWAY: null
REFERENCES: null

983. Lipid A GlcNII C3-prime palmitoyltransferase (PG, outer leaflet of ourter membrane)
   Phosphatidylglycerol dihexadecanoyl [periplasm] + Pseudomonas aeruginosa O5 lipopolysaccharide||modified Lipid A|GlcNI-C2-C12:0-secondary-C12:0(2-OH)|GlcNI-C3|GlcNII-C2prime-C12:0|GlcNII-C3prime-C10:0|GlcNI-C1-AraN [extracellular] → 2-Acyl-sn-glycero-3-phosphoglycerol hexadecanoyl [periplasm] + Pseudomonas aeruginosa O5 lipopolysaccharide||modified Lipid A|GlcNI-C2-C12:0-secondary-C12:0(2-OH)|GlcNI-C3|GlcNII-C2prime-C12:0|GlcNII-C3prime-C10:0-secondary-C16:0|GlcNI-C1-AraN [extracellular]
   Genes: PA1343
   Note: PROTEIN_ASSOCIATION: PagP
PROTEIN_CLASS: 2.3.1.-
SOURCE: Curation
DGR: null
DGR_ERROR: null
KEGG: null
METACYC: null
BIGG: null
IMO1056: null
KEGG_PATHWAY: null
METACYC_PATHWAY: null
MODELSEED_PATHWAY: null
REFERENCES: null

984. Lipid A GlcNII C3-prime palmitoyltransferase (PC, outer leaflet of ourter membrane)
   Pseudomonas aeruginosa O5 lipopolysaccharide||modified Lipid A|GlcNI-C2-C12:0-secondary-C12:0(2-OH)|GlcNI-C3|GlcNII-C2prime-C12:0|GlcNII-C3prime-C10:0|GlcNI-C1-AraN [extracellular] + 1,2-Dihexadecanoyl-sn-glycero-3-phosphocholine [periplasm] → Pseudomonas aeruginosa O5 lipopolysaccharide||modified Lipid A|GlcNI-C2-C12:0-secondary-C12:0(2-OH)|GlcNI-C3|GlcNII-C2prime-C12:0|GlcNII-C3prime-C10:0-secondary-C16:0|GlcNI-C1-AraN [extracellular] + 2-Acyl-sn-glycero-3-phosphocholine hexadecanoyl [periplasm]
   Genes: PA1343
   Note: PROTEIN_ASSOCIATION: PagP
PROTEIN_CLASS: 2.3.1.-
SOURCE: Curation
DGR: null
DGR_ERROR: null
KEGG: null
METACYC: null
BIGG: null
IMO1056: null
KEGG_PATHWAY: null
METACYC_PATHWAY: null
MODELSEED_PATHWAY: null
REFERENCES: null

985. Lipid A GlcNI C3 C10:0(3-OH) hydrolysis
   H2O [periplasm] + Pseudomonas aeruginosa O5 lipopolysaccharide||modified Lipid A|GlcNI-C2-C12:0|GlcNI-C3-C10:0|GlcNII-C2prime-C12:0-secondary-C12:0|GlcNII-C3prime-C10:0|GlcNII-C1prime-AraN [extracellular] → H+ [periplasm] + Pseudomonas aeruginosa O5 lipopolysaccharide||modified Lipid A|GlcNI-C2-C12:0|GlcNI-C3|GlcNII-C2prime-C12:0-secondary-C12:0|GlcNII-C3prime-C10:0|GlcNII-C1prime-AraN [extracellular] + (R)-3-hydroxydecanoate [periplasm]
   Genes: pagL [PA4661]
   Note: PROTEIN_ASSOCIATION: PagL
PROTEIN_CLASS: 3.1.-.-
SOURCE: Curation
DGR: null
DGR_ERROR: null
KEGG: null
METACYC: null
BIGG: null
IMO1056: null
KEGG_PATHWAY: null
METACYC_PATHWAY: null
MODELSEED_PATHWAY: null
REFERENCES: null

986. Lipid A GlcNII C3-prime palmitoyltransferase (PE, outer leaflet of ourter membrane)
   phosphatidylethanolamine dihexadecanoyl [periplasm] + Pseudomonas aeruginosa O5 lipopolysaccharide||modified Lipid A|GlcNI-C2-C12:0|GlcNI-C3|GlcNII-C2prime-C12:0-secondary-C12:0|GlcNII-C3prime-C10:0|GlcNII-C1prime-AraN [extracellular] → 2-Acyl-sn-glycero-3-phosphoethanolamine (n-C16:0) [periplasm] + Pseudomonas aeruginosa O5 lipopolysaccharide||modified Lipid A|GlcNI-C2-C12:0|GlcNI-C3|GlcNII-C2prime-C12:0-secondary-C12:0|GlcNII-C3prime-C10:0-secondary-C16:0|GlcNII-C1prime-AraN [extracellular]
   Genes: PA1343
   Note: PROTEIN_ASSOCIATION: PagP
PROTEIN_CLASS: 2.3.1.-
SOURCE: Curation
DGR: null
DGR_ERROR: null
KEGG: null
METACYC: null
BIGG: null
IMO1056: null
KEGG_PATHWAY: null
METACYC_PATHWAY: null
MODELSEED_PATHWAY: null
REFERENCES: null

987. Lipid A GlcNII C3-prime palmitoyltransferase (PG, outer leaflet of ourter membrane)
   Phosphatidylglycerol dihexadecanoyl [periplasm] + Pseudomonas aeruginosa O5 lipopolysaccharide||modified Lipid A|GlcNI-C2-C12:0|GlcNI-C3|GlcNII-C2prime-C12:0-secondary-C12:0|GlcNII-C3prime-C10:0|GlcNII-C1prime-AraN [extracellular] → 2-Acyl-sn-glycero-3-phosphoglycerol hexadecanoyl [periplasm] + Pseudomonas aeruginosa O5 lipopolysaccharide||modified Lipid A|GlcNI-C2-C12:0|GlcNI-C3|GlcNII-C2prime-C12:0-secondary-C12:0|GlcNII-C3prime-C10:0-secondary-C16:0|GlcNII-C1prime-AraN [extracellular]
   Genes: PA1343
   Note: PROTEIN_ASSOCIATION: PagP
PROTEIN_CLASS: 2.3.1.-
SOURCE: Curation
DGR: null
DGR_ERROR: null
KEGG: null
METACYC: null
BIGG: null
IMO1056: null
KEGG_PATHWAY: null
METACYC_PATHWAY: null
MODELSEED_PATHWAY: null
REFERENCES: null

988. Lipid A GlcNII C3-prime palmitoyltransferase (PC, outer leaflet of ourter membrane)
   Pseudomonas aeruginosa O5 lipopolysaccharide||modified Lipid A|GlcNI-C2-C12:0|GlcNI-C3|GlcNII-C2prime-C12:0-secondary-C12:0|GlcNII-C3prime-C10:0|GlcNII-C1prime-AraN [extracellular] + 1,2-Dihexadecanoyl-sn-glycero-3-phosphocholine [periplasm] → Pseudomonas aeruginosa O5 lipopolysaccharide||modified Lipid A|GlcNI-C2-C12:0|GlcNI-C3|GlcNII-C2prime-C12:0-secondary-C12:0|GlcNII-C3prime-C10:0-secondary-C16:0|GlcNII-C1prime-AraN [extracellular] + 2-Acyl-sn-glycero-3-phosphocholine hexadecanoyl [periplasm]
   Genes: PA1343
   Note: PROTEIN_ASSOCIATION: PagP
PROTEIN_CLASS: 2.3.1.-
SOURCE: Curation
DGR: null
DGR_ERROR: null
KEGG: null
METACYC: null
BIGG: null
IMO1056: null
KEGG_PATHWAY: null
METACYC_PATHWAY: null
MODELSEED_PATHWAY: null
REFERENCES: null

989. Lipid A GlcNI C3 C10:0(3-OH) hydrolysis
   H2O [periplasm] + Pseudomonas aeruginosa O5 lipopolysaccharide||modified Lipid A|GlcNI-C2-C12:0-secondary-C12:0(2-OH)|GlcNI-C3-C10:0|GlcNII-C2prime-C12:0-secondary-C12:0|GlcNII-C3prime-C10:0|GlcNI-C1-AraN [extracellular] → H+ [periplasm] + Pseudomonas aeruginosa O5 lipopolysaccharide||modified Lipid A|GlcNI-C2-C12:0-secondary-C12:0(2-OH)|GlcNI-C3|GlcNII-C2prime-C12:0-secondary-C12:0|GlcNII-C3prime-C10:0|GlcNI-C1-AraN [extracellular] + (R)-3-hydroxydecanoate [periplasm]
   Genes: pagL [PA4661]
   Note: PROTEIN_ASSOCIATION: PagL
PROTEIN_CLASS: 3.1.-.-
SOURCE: Curation
DGR: null
DGR_ERROR: null
KEGG: null
METACYC: null
BIGG: null
IMO1056: null
KEGG_PATHWAY: null
METACYC_PATHWAY: null
MODELSEED_PATHWAY: null
REFERENCES: null

990. Lipid A GlcNII C3-prime palmitoyltransferase (PE, outer leaflet of ourter membrane)
   phosphatidylethanolamine dihexadecanoyl [periplasm] + Pseudomonas aeruginosa O5 lipopolysaccharide||modified Lipid A|GlcNI-C2-C12:0-secondary-C12:0(2-OH)|GlcNI-C3|GlcNII-C2prime-C12:0-secondary-C12:0|GlcNII-C3prime-C10:0|GlcNI-C1-AraN [extracellular] → 2-Acyl-sn-glycero-3-phosphoethanolamine (n-C16:0) [periplasm] + Pseudomonas aeruginosa O5 lipopolysaccharide||modified Lipid A|GlcNI-C2-C12:0-secondary-C12:0(2-OH)|GlcNI-C3|GlcNII-C2prime-C12:0-secondary-C12:0|GlcNII-C3prime-C10:0-secondary-C16:0|GlcNI-C1-AraN [extracellular]
   Genes: PA1343
   Note: PROTEIN_ASSOCIATION: PagP
PROTEIN_CLASS: 2.3.1.-
SOURCE: Curation
DGR: null
DGR_ERROR: null
KEGG: null
METACYC: null
BIGG: null
IMO1056: null
KEGG_PATHWAY: null
METACYC_PATHWAY: null
MODELSEED_PATHWAY: null
REFERENCES: null

991. Lipid A GlcNII C3-prime palmitoyltransferase (PG, outer leaflet of ourter membrane)
   Phosphatidylglycerol dihexadecanoyl [periplasm] + Pseudomonas aeruginosa O5 lipopolysaccharide||modified Lipid A|GlcNI-C2-C12:0-secondary-C12:0(2-OH)|GlcNI-C3|GlcNII-C2prime-C12:0-secondary-C12:0|GlcNII-C3prime-C10:0|GlcNI-C1-AraN [extracellular] → 2-Acyl-sn-glycero-3-phosphoglycerol hexadecanoyl [periplasm] + Pseudomonas aeruginosa O5 lipopolysaccharide||modified Lipid A|GlcNI-C2-C12:0-secondary-C12:0(2-OH)|GlcNI-C3|GlcNII-C2prime-C12:0-secondary-C12:0|GlcNII-C3prime-C10:0-secondary-C16:0|GlcNI-C1-AraN [extracellular]
   Genes: PA1343
   Note: PROTEIN_ASSOCIATION: PagP
PROTEIN_CLASS: 2.3.1.-
SOURCE: Curation
DGR: null
DGR_ERROR: null
KEGG: null
METACYC: null
BIGG: null
IMO1056: null
KEGG_PATHWAY: null
METACYC_PATHWAY: null
MODELSEED_PATHWAY: null
REFERENCES: null

992. Lipid A GlcNII C3-prime palmitoyltransferase (PC, outer leaflet of ourter membrane)
   Pseudomonas aeruginosa O5 lipopolysaccharide||modified Lipid A|GlcNI-C2-C12:0-secondary-C12:0(2-OH)|GlcNI-C3|GlcNII-C2prime-C12:0-secondary-C12:0|GlcNII-C3prime-C10:0|GlcNI-C1-AraN [extracellular] + 1,2-Dihexadecanoyl-sn-glycero-3-phosphocholine [periplasm] → Pseudomonas aeruginosa O5 lipopolysaccharide||modified Lipid A|GlcNI-C2-C12:0-secondary-C12:0(2-OH)|GlcNI-C3|GlcNII-C2prime-C12:0-secondary-C12:0|GlcNII-C3prime-C10:0-secondary-C16:0|GlcNI-C1-AraN [extracellular] + 2-Acyl-sn-glycero-3-phosphocholine hexadecanoyl [periplasm]
   Genes: PA1343
   Note: PROTEIN_ASSOCIATION: PagP
PROTEIN_CLASS: 2.3.1.-
SOURCE: Curation
DGR: null
DGR_ERROR: null
KEGG: null
METACYC: null
BIGG: null
IMO1056: null
KEGG_PATHWAY: null
METACYC_PATHWAY: null
MODELSEED_PATHWAY: null
REFERENCES: null

993. Lipid A GlcNI C3 C10:0(3-OH) hydrolysis
   H2O [periplasm] + Pseudomonas aeruginosa O5 lipopolysaccharide||modified Lipid A|GlcNI-C2-C12:0|GlcNI-C3-C10:0|GlcNII-C2prime-C12:0-secondary-C12:0|GlcNII-C3prime-C10:0|GlcNI-C1-AraN GlcNII-C1prime-AraN [extracellular] → H+ [periplasm] + Pseudomonas aeruginosa O5 lipopolysaccharide||modified Lipid A|GlcNI-C2-C12:0|GlcNI-C3|GlcNII-C2prime-C12:0-secondary-C12:0|GlcNII-C3prime-C10:0|GlcNI-C1-AraN GlcNII-C1prime-AraN [extracellular] + (R)-3-hydroxydecanoate [periplasm]
   Genes: pagL [PA4661]
   Note: PROTEIN_ASSOCIATION: PagL
PROTEIN_CLASS: 3.1.-.-
SOURCE: Curation
DGR: null
DGR_ERROR: null
KEGG: null
METACYC: null
BIGG: null
IMO1056: null
KEGG_PATHWAY: null
METACYC_PATHWAY: null
MODELSEED_PATHWAY: null
REFERENCES: null

994. Lipid A GlcNII C3-prime palmitoyltransferase (PE, outer leaflet of ourter membrane)
   phosphatidylethanolamine dihexadecanoyl [periplasm] + Pseudomonas aeruginosa O5 lipopolysaccharide||modified Lipid A|GlcNI-C2-C12:0|GlcNI-C3|GlcNII-C2prime-C12:0-secondary-C12:0|GlcNII-C3prime-C10:0|GlcNI-C1-AraN GlcNII-C1prime-AraN [extracellular] → 2-Acyl-sn-glycero-3-phosphoethanolamine (n-C16:0) [periplasm] + Pseudomonas aeruginosa O5 lipopolysaccharide||modified Lipid A|GlcNI-C2-C12:0|GlcNI-C3|GlcNII-C2prime-C12:0-secondary-C12:0|GlcNII-C3prime-C10:0-secondary-C16:0|GlcNI-C1-AraN GlcNII-C1prime-AraN [extracellular]
   Genes: PA1343
   Note: PROTEIN_ASSOCIATION: PagP
PROTEIN_CLASS: 2.3.1.-
SOURCE: Curation
DGR: null
DGR_ERROR: null
KEGG: null
METACYC: null
BIGG: null
IMO1056: null
KEGG_PATHWAY: null
METACYC_PATHWAY: null
MODELSEED_PATHWAY: null
REFERENCES: null

995. Lipid A GlcNII C3-prime palmitoyltransferase (PG, outer leaflet of ourter membrane)
   Phosphatidylglycerol dihexadecanoyl [periplasm] + Pseudomonas aeruginosa O5 lipopolysaccharide||modified Lipid A|GlcNI-C2-C12:0|GlcNI-C3|GlcNII-C2prime-C12:0-secondary-C12:0|GlcNII-C3prime-C10:0|GlcNI-C1-AraN GlcNII-C1prime-AraN [extracellular] → 2-Acyl-sn-glycero-3-phosphoglycerol hexadecanoyl [periplasm] + Pseudomonas aeruginosa O5 lipopolysaccharide||modified Lipid A|GlcNI-C2-C12:0|GlcNI-C3|GlcNII-C2prime-C12:0-secondary-C12:0|GlcNII-C3prime-C10:0-secondary-C16:0|GlcNI-C1-AraN GlcNII-C1prime-AraN [extracellular]
   Genes: PA1343
   Note: PROTEIN_ASSOCIATION: PagP
PROTEIN_CLASS: 2.3.1.-
SOURCE: Curation
DGR: null
DGR_ERROR: null
KEGG: null
METACYC: null
BIGG: null
IMO1056: null
KEGG_PATHWAY: null
METACYC_PATHWAY: null
MODELSEED_PATHWAY: null
REFERENCES: null

996. Lipid A GlcNII C3-prime palmitoyltransferase (PC, outer leaflet of ourter membrane)
   Pseudomonas aeruginosa O5 lipopolysaccharide||modified Lipid A|GlcNI-C2-C12:0|GlcNI-C3|GlcNII-C2prime-C12:0-secondary-C12:0|GlcNII-C3prime-C10:0|GlcNI-C1-AraN GlcNII-C1prime-AraN [extracellular] + 1,2-Dihexadecanoyl-sn-glycero-3-phosphocholine [periplasm] → Pseudomonas aeruginosa O5 lipopolysaccharide||modified Lipid A|GlcNI-C2-C12:0|GlcNI-C3|GlcNII-C2prime-C12:0-secondary-C12:0|GlcNII-C3prime-C10:0-secondary-C16:0|GlcNI-C1-AraN GlcNII-C1prime-AraN [extracellular] + 2-Acyl-sn-glycero-3-phosphocholine hexadecanoyl [periplasm]
   Genes: PA1343
   Note: PROTEIN_ASSOCIATION: PagP
PROTEIN_CLASS: 2.3.1.-
SOURCE: Curation
DGR: null
DGR_ERROR: null
KEGG: null
METACYC: null
BIGG: null
IMO1056: null
KEGG_PATHWAY: null
METACYC_PATHWAY: null
MODELSEED_PATHWAY: null
REFERENCES: null

997. Lipid A GlcNI C3 C10:0(3-OH) hydrolysis
   H2O [periplasm] + Pseudomonas aeruginosa O5 lipopolysaccharide||modified Lipid A|GlcNI-C2-C12:0-secondary-C12:0|GlcNI-C3-C10:0|GlcNII-C2prime-C12:0|GlcNII-C3prime-C10:0|GlcNI-C1-AraN [extracellular] → H+ [periplasm] + Pseudomonas aeruginosa O5 lipopolysaccharide||modified Lipid A|GlcNI-C2-C12:0-secondary-C12:0|GlcNI-C3|GlcNII-C2prime-C12:0|GlcNII-C3prime-C10:0|GlcNI-C1-AraN [extracellular] + (R)-3-hydroxydecanoate [periplasm]
   Genes: pagL [PA4661]
   Note: PROTEIN_ASSOCIATION: PagL
PROTEIN_CLASS: 3.1.-.-
SOURCE: Curation
DGR: null
DGR_ERROR: null
KEGG: null
METACYC: null
BIGG: null
IMO1056: null
KEGG_PATHWAY: null
METACYC_PATHWAY: null
MODELSEED_PATHWAY: null
REFERENCES: null

998. Lipid A GlcNII C3-prime palmitoyltransferase (PE, outer leaflet of ourter membrane)
   phosphatidylethanolamine dihexadecanoyl [periplasm] + Pseudomonas aeruginosa O5 lipopolysaccharide||modified Lipid A|GlcNI-C2-C12:0-secondary-C12:0|GlcNI-C3|GlcNII-C2prime-C12:0|GlcNII-C3prime-C10:0|GlcNI-C1-AraN [extracellular] → 2-Acyl-sn-glycero-3-phosphoethanolamine (n-C16:0) [periplasm] + Pseudomonas aeruginosa O5 lipopolysaccharide||modified Lipid A|GlcNI-C2-C12:0-secondary-C12:0|GlcNI-C3|GlcNII-C2prime-C12:0|GlcNII-C3prime-C10:0-secondary-C16:0|GlcNI-C1-AraN [extracellular]
   Genes: PA1343
   Note: PROTEIN_ASSOCIATION: PagP
PROTEIN_CLASS: 2.3.1.-
SOURCE: Curation
DGR: null
DGR_ERROR: null
KEGG: null
METACYC: null
BIGG: null
IMO1056: null
KEGG_PATHWAY: null
METACYC_PATHWAY: null
MODELSEED_PATHWAY: null
REFERENCES: null

999. Lipid A GlcNII C3-prime palmitoyltransferase (PG, outer leaflet of ourter membrane)
   Phosphatidylglycerol dihexadecanoyl [periplasm] + Pseudomonas aeruginosa O5 lipopolysaccharide||modified Lipid A|GlcNI-C2-C12:0-secondary-C12:0|GlcNI-C3|GlcNII-C2prime-C12:0|GlcNII-C3prime-C10:0|GlcNI-C1-AraN [extracellular] → 2-Acyl-sn-glycero-3-phosphoglycerol hexadecanoyl [periplasm] + Pseudomonas aeruginosa O5 lipopolysaccharide||modified Lipid A|GlcNI-C2-C12:0-secondary-C12:0|GlcNI-C3|GlcNII-C2prime-C12:0|GlcNII-C3prime-C10:0-secondary-C16:0|GlcNI-C1-AraN [extracellular]
   Genes: PA1343
   Note: PROTEIN_ASSOCIATION: PagP
PROTEIN_CLASS: 2.3.1.-
SOURCE: Curation
DGR: null
DGR_ERROR: null
KEGG: null
METACYC: null
BIGG: null
IMO1056: null
KEGG_PATHWAY: null
METACYC_PATHWAY: null
MODELSEED_PATHWAY: null
REFERENCES: null

1000. Lipid A GlcNII C3-prime palmitoyltransferase (PC, outer leaflet of ourter membrane)
   Pseudomonas aeruginosa O5 lipopolysaccharide||modified Lipid A|GlcNI-C2-C12:0-secondary-C12:0|GlcNI-C3|GlcNII-C2prime-C12:0|GlcNII-C3prime-C10:0|GlcNI-C1-AraN [extracellular] + 1,2-Dihexadecanoyl-sn-glycero-3-phosphocholine [periplasm] → Pseudomonas aeruginosa O5 lipopolysaccharide||modified Lipid A|GlcNI-C2-C12:0-secondary-C12:0|GlcNI-C3|GlcNII-C2prime-C12:0|GlcNII-C3prime-C10:0-secondary-C16:0|GlcNI-C1-AraN [extracellular] + 2-Acyl-sn-glycero-3-phosphocholine hexadecanoyl [periplasm]
   Genes: PA1343
   Note: PROTEIN_ASSOCIATION: PagP
PROTEIN_CLASS: 2.3.1.-
SOURCE: Curation
DGR: null
DGR_ERROR: null
KEGG: null
METACYC: null
BIGG: null
IMO1056: null
KEGG_PATHWAY: null
METACYC_PATHWAY: null
MODELSEED_PATHWAY: null
REFERENCES: null

1001. Lipid A GlcNI C3 C10:0(3-OH) hydrolysis
   H2O [periplasm] + Pseudomonas aeruginosa O5 lipopolysaccharide||modified Lipid A|GlcNI-C2-C12:0|GlcNI-C3-C10:0|GlcNII-C2prime-C12:0-secondary-C12:0(2-OH)|GlcNII-C3prime-C10:0|GlcNI-C1-AraN [extracellular] → H+ [periplasm] + Pseudomonas aeruginosa O5 lipopolysaccharide||modified Lipid A|GlcNI-C2-C12:0|GlcNI-C3|GlcNII-C2prime-C12:0-secondary-C12:0(2-OH)|GlcNII-C3prime-C10:0|GlcNI-C1-AraN [extracellular] + (R)-3-hydroxydecanoate [periplasm]
   Genes: pagL [PA4661]
   Note: PROTEIN_ASSOCIATION: PagL
PROTEIN_CLASS: 3.1.-.-
SOURCE: Curation
DGR: null
DGR_ERROR: null
KEGG: null
METACYC: null
BIGG: null
IMO1056: null
KEGG_PATHWAY: null
METACYC_PATHWAY: null
MODELSEED_PATHWAY: null
REFERENCES: null

1002. Lipid A GlcNII C3-prime palmitoyltransferase (PE, outer leaflet of ourter membrane)
   phosphatidylethanolamine dihexadecanoyl [periplasm] + Pseudomonas aeruginosa O5 lipopolysaccharide||modified Lipid A|GlcNI-C2-C12:0|GlcNI-C3|GlcNII-C2prime-C12:0-secondary-C12:0(2-OH)|GlcNII-C3prime-C10:0|GlcNI-C1-AraN [extracellular] → 2-Acyl-sn-glycero-3-phosphoethanolamine (n-C16:0) [periplasm] + Pseudomonas aeruginosa O5 lipopolysaccharide||modified Lipid A|GlcNI-C2-C12:0|GlcNI-C3|GlcNII-C2prime-C12:0-secondary-C12:0(2-OH)|GlcNII-C3prime-C10:0-secondary-C16:0|GlcNI-C1-AraN [extracellular]
   Genes: PA1343
   Note: PROTEIN_ASSOCIATION: PagP
PROTEIN_CLASS: 2.3.1.-
SOURCE: Curation
DGR: null
DGR_ERROR: null
KEGG: null
METACYC: null
BIGG: null
IMO1056: null
KEGG_PATHWAY: null
METACYC_PATHWAY: null
MODELSEED_PATHWAY: null
REFERENCES: null

1003. Lipid A GlcNII C3-prime palmitoyltransferase (PG, outer leaflet of ourter membrane)
   Phosphatidylglycerol dihexadecanoyl [periplasm] + Pseudomonas aeruginosa O5 lipopolysaccharide||modified Lipid A|GlcNI-C2-C12:0|GlcNI-C3|GlcNII-C2prime-C12:0-secondary-C12:0(2-OH)|GlcNII-C3prime-C10:0|GlcNI-C1-AraN [extracellular] → 2-Acyl-sn-glycero-3-phosphoglycerol hexadecanoyl [periplasm] + Pseudomonas aeruginosa O5 lipopolysaccharide||modified Lipid A|GlcNI-C2-C12:0|GlcNI-C3|GlcNII-C2prime-C12:0-secondary-C12:0(2-OH)|GlcNII-C3prime-C10:0-secondary-C16:0|GlcNI-C1-AraN [extracellular]
   Genes: PA1343
   Note: PROTEIN_ASSOCIATION: PagP
PROTEIN_CLASS: 2.3.1.-
SOURCE: Curation
DGR: null
DGR_ERROR: null
KEGG: null
METACYC: null
BIGG: null
IMO1056: null
KEGG_PATHWAY: null
METACYC_PATHWAY: null
MODELSEED_PATHWAY: null
REFERENCES: null

1004. Lipid A GlcNII C3-prime palmitoyltransferase (PC, outer leaflet of ourter membrane)
   Pseudomonas aeruginosa O5 lipopolysaccharide||modified Lipid A|GlcNI-C2-C12:0|GlcNI-C3|GlcNII-C2prime-C12:0-secondary-C12:0(2-OH)|GlcNII-C3prime-C10:0|GlcNI-C1-AraN [extracellular] + 1,2-Dihexadecanoyl-sn-glycero-3-phosphocholine [periplasm] → Pseudomonas aeruginosa O5 lipopolysaccharide||modified Lipid A|GlcNI-C2-C12:0|GlcNI-C3|GlcNII-C2prime-C12:0-secondary-C12:0(2-OH)|GlcNII-C3prime-C10:0-secondary-C16:0|GlcNI-C1-AraN [extracellular] + 2-Acyl-sn-glycero-3-phosphocholine hexadecanoyl [periplasm]
   Genes: PA1343
   Note: PROTEIN_ASSOCIATION: PagP
PROTEIN_CLASS: 2.3.1.-
SOURCE: Curation
DGR: null
DGR_ERROR: null
KEGG: null
METACYC: null
BIGG: null
IMO1056: null
KEGG_PATHWAY: null
METACYC_PATHWAY: null
MODELSEED_PATHWAY: null
REFERENCES: null

1005. Lipid A GlcNI C3 C10:0(3-OH) hydrolysis
   H2O [periplasm] + Pseudomonas aeruginosa O5 lipopolysaccharide||modified Lipid A|GlcNI-C2-C12:0|GlcNI-C3-C10:0|GlcNII-C2prime-C12:0|GlcNII-C3prime-C10:0|no AraN [extracellular] → H+ [periplasm] + Pseudomonas aeruginosa O5 lipopolysaccharide||modified Lipid A|GlcNI-C2-C12:0|GlcNI-C3|GlcNII-C2prime-C12:0|GlcNII-C3prime-C10:0|no AraN [extracellular] + (R)-3-hydroxydecanoate [periplasm]
   Genes: pagL [PA4661]
   Note: PROTEIN_ASSOCIATION: PagL
PROTEIN_CLASS: 3.1.-.-
SOURCE: Curation
DGR: null
DGR_ERROR: null
KEGG: null
METACYC: null
BIGG: null
IMO1056: null
KEGG_PATHWAY: null
METACYC_PATHWAY: null
MODELSEED_PATHWAY: null
REFERENCES: null

1006. Lipid A GlcNII C3-prime palmitoyltransferase (PE, outer leaflet of ourter membrane)
   phosphatidylethanolamine dihexadecanoyl [periplasm] + Pseudomonas aeruginosa O5 lipopolysaccharide||modified Lipid A|GlcNI-C2-C12:0|GlcNI-C3|GlcNII-C2prime-C12:0|GlcNII-C3prime-C10:0|no AraN [extracellular] → 2-Acyl-sn-glycero-3-phosphoethanolamine (n-C16:0) [periplasm] + Pseudomonas aeruginosa O5 lipopolysaccharide||modified Lipid A|GlcNI-C2-C12:0|GlcNI-C3|GlcNII-C2prime-C12:0|GlcNII-C3prime-C10:0-secondary-C16:0|no AraN [extracellular]
   Genes: PA1343
   Note: PROTEIN_ASSOCIATION: PagP
PROTEIN_CLASS: 2.3.1.-
SOURCE: Curation
DGR: null
DGR_ERROR: null
KEGG: null
METACYC: null
BIGG: null
IMO1056: null
KEGG_PATHWAY: null
METACYC_PATHWAY: null
MODELSEED_PATHWAY: null
REFERENCES: null

1007. Lipid A GlcNII C3-prime palmitoyltransferase (PG, outer leaflet of ourter membrane)
   Phosphatidylglycerol dihexadecanoyl [periplasm] + Pseudomonas aeruginosa O5 lipopolysaccharide||modified Lipid A|GlcNI-C2-C12:0|GlcNI-C3|GlcNII-C2prime-C12:0|GlcNII-C3prime-C10:0|no AraN [extracellular] → 2-Acyl-sn-glycero-3-phosphoglycerol hexadecanoyl [periplasm] + Pseudomonas aeruginosa O5 lipopolysaccharide||modified Lipid A|GlcNI-C2-C12:0|GlcNI-C3|GlcNII-C2prime-C12:0|GlcNII-C3prime-C10:0-secondary-C16:0|no AraN [extracellular]
   Genes: PA1343
   Note: PROTEIN_ASSOCIATION: PagP
PROTEIN_CLASS: 2.3.1.-
SOURCE: Curation
DGR: null
DGR_ERROR: null
KEGG: null
METACYC: null
BIGG: null
IMO1056: null
KEGG_PATHWAY: null
METACYC_PATHWAY: null
MODELSEED_PATHWAY: null
REFERENCES: null

1008. Lipid A GlcNII C3-prime palmitoyltransferase (PC, outer leaflet of ourter membrane)
   Pseudomonas aeruginosa O5 lipopolysaccharide||modified Lipid A|GlcNI-C2-C12:0|GlcNI-C3|GlcNII-C2prime-C12:0|GlcNII-C3prime-C10:0|no AraN [extracellular] + 1,2-Dihexadecanoyl-sn-glycero-3-phosphocholine [periplasm] → Pseudomonas aeruginosa O5 lipopolysaccharide||modified Lipid A|GlcNI-C2-C12:0|GlcNI-C3|GlcNII-C2prime-C12:0|GlcNII-C3prime-C10:0-secondary-C16:0|no AraN [extracellular] + 2-Acyl-sn-glycero-3-phosphocholine hexadecanoyl [periplasm]
   Genes: PA1343
   Note: PROTEIN_ASSOCIATION: PagP
PROTEIN_CLASS: 2.3.1.-
SOURCE: Curation
DGR: null
DGR_ERROR: null
KEGG: null
METACYC: null
BIGG: null
IMO1056: null
KEGG_PATHWAY: null
METACYC_PATHWAY: null
MODELSEED_PATHWAY: null
REFERENCES: null

1009. Lipid A GlcNI C3 C10:0(3-OH) hydrolysis
   H2O [periplasm] + Pseudomonas aeruginosa O5 lipopolysaccharide||modified Lipid A|GlcNI-C2-C12:0|GlcNI-C3-C10:0|GlcNII-C2prime-C12:0-secondary-C12:0|GlcNII-C3prime-C10:0|GlcNI-C1-AraN [extracellular] → H+ [periplasm] + Pseudomonas aeruginosa O5 lipopolysaccharide||modified Lipid A|GlcNI-C2-C12:0|GlcNI-C3|GlcNII-C2prime-C12:0-secondary-C12:0|GlcNII-C3prime-C10:0|GlcNI-C1-AraN [extracellular] + (R)-3-hydroxydecanoate [periplasm]
   Genes: pagL [PA4661]
   Note: PROTEIN_ASSOCIATION: PagL
PROTEIN_CLASS: 3.1.-.-
SOURCE: Curation
DGR: null
DGR_ERROR: null
KEGG: null
METACYC: null
BIGG: null
IMO1056: null
KEGG_PATHWAY: null
METACYC_PATHWAY: null
MODELSEED_PATHWAY: null
REFERENCES: null

1010. Lipid A GlcNII C3-prime palmitoyltransferase (PE, outer leaflet of ourter membrane)
   phosphatidylethanolamine dihexadecanoyl [periplasm] + Pseudomonas aeruginosa O5 lipopolysaccharide||modified Lipid A|GlcNI-C2-C12:0|GlcNI-C3|GlcNII-C2prime-C12:0-secondary-C12:0|GlcNII-C3prime-C10:0|GlcNI-C1-AraN [extracellular] → 2-Acyl-sn-glycero-3-phosphoethanolamine (n-C16:0) [periplasm] + Pseudomonas aeruginosa O5 lipopolysaccharide||modified Lipid A|GlcNI-C2-C12:0|GlcNI-C3|GlcNII-C2prime-C12:0-secondary-C12:0|GlcNII-C3prime-C10:0-secondary-C16:0|GlcNI-C1-AraN [extracellular]
   Genes: PA1343
   Note: PROTEIN_ASSOCIATION: PagP
PROTEIN_CLASS: 2.3.1.-
SOURCE: Curation
DGR: null
DGR_ERROR: null
KEGG: null
METACYC: null
BIGG: null
IMO1056: null
KEGG_PATHWAY: null
METACYC_PATHWAY: null
MODELSEED_PATHWAY: null
REFERENCES: null

1011. Lipid A GlcNII C3-prime palmitoyltransferase (PG, outer leaflet of ourter membrane)
   Phosphatidylglycerol dihexadecanoyl [periplasm] + Pseudomonas aeruginosa O5 lipopolysaccharide||modified Lipid A|GlcNI-C2-C12:0|GlcNI-C3|GlcNII-C2prime-C12:0-secondary-C12:0|GlcNII-C3prime-C10:0|GlcNI-C1-AraN [extracellular] → 2-Acyl-sn-glycero-3-phosphoglycerol hexadecanoyl [periplasm] + Pseudomonas aeruginosa O5 lipopolysaccharide||modified Lipid A|GlcNI-C2-C12:0|GlcNI-C3|GlcNII-C2prime-C12:0-secondary-C12:0|GlcNII-C3prime-C10:0-secondary-C16:0|GlcNI-C1-AraN [extracellular]
   Genes: PA1343
   Note: PROTEIN_ASSOCIATION: PagP
PROTEIN_CLASS: 2.3.1.-
SOURCE: Curation
DGR: null
DGR_ERROR: null
KEGG: null
METACYC: null
BIGG: null
IMO1056: null
KEGG_PATHWAY: null
METACYC_PATHWAY: null
MODELSEED_PATHWAY: null
REFERENCES: null

1012. Lipid A GlcNII C3-prime palmitoyltransferase (PC, outer leaflet of ourter membrane)
   Pseudomonas aeruginosa O5 lipopolysaccharide||modified Lipid A|GlcNI-C2-C12:0|GlcNI-C3|GlcNII-C2prime-C12:0-secondary-C12:0|GlcNII-C3prime-C10:0|GlcNI-C1-AraN [extracellular] + 1,2-Dihexadecanoyl-sn-glycero-3-phosphocholine [periplasm] → Pseudomonas aeruginosa O5 lipopolysaccharide||modified Lipid A|GlcNI-C2-C12:0|GlcNI-C3|GlcNII-C2prime-C12:0-secondary-C12:0|GlcNII-C3prime-C10:0-secondary-C16:0|GlcNI-C1-AraN [extracellular] + 2-Acyl-sn-glycero-3-phosphocholine hexadecanoyl [periplasm]
   Genes: PA1343
   Note: PROTEIN_ASSOCIATION: PagP
PROTEIN_CLASS: 2.3.1.-
SOURCE: Curation
DGR: null
DGR_ERROR: null
KEGG: null
METACYC: null
BIGG: null
IMO1056: null
KEGG_PATHWAY: null
METACYC_PATHWAY: null
MODELSEED_PATHWAY: null
REFERENCES: null

1013. Lipid A GlcNI C3 C10:0(3-OH) hydrolysis
   H2O [periplasm] + Pseudomonas aeruginosa O5 lipopolysaccharide||modified Lipid A|GlcNI-C2-C12:0-secondary-C12:0(2-OH)|GlcNI-C3-C10:0|GlcNII-C2prime-C12:0-secondary-C12:0|GlcNII-C3prime-C10:0|no AraN [extracellular] → H+ [periplasm] + Pseudomonas aeruginosa O5 lipopolysaccharide||modified Lipid A|GlcNI-C2-C12:0-secondary-C12:0(2-OH)|GlcNI-C3|GlcNII-C2prime-C12:0-secondary-C12:0|GlcNII-C3prime-C10:0|no AraN [extracellular] + (R)-3-hydroxydecanoate [periplasm]
   Genes: pagL [PA4661]
   Note: PROTEIN_ASSOCIATION: PagL
PROTEIN_CLASS: 3.1.-.-
SOURCE: Curation
DGR: null
DGR_ERROR: null
KEGG: null
METACYC: null
BIGG: null
IMO1056: null
KEGG_PATHWAY: null
METACYC_PATHWAY: null
MODELSEED_PATHWAY: null
REFERENCES: null

1014. Lipid A GlcNII C3-prime palmitoyltransferase (PE, outer leaflet of ourter membrane)
   phosphatidylethanolamine dihexadecanoyl [periplasm] + Pseudomonas aeruginosa O5 lipopolysaccharide||modified Lipid A|GlcNI-C2-C12:0-secondary-C12:0(2-OH)|GlcNI-C3|GlcNII-C2prime-C12:0-secondary-C12:0|GlcNII-C3prime-C10:0|no AraN [extracellular] → 2-Acyl-sn-glycero-3-phosphoethanolamine (n-C16:0) [periplasm] + Pseudomonas aeruginosa O5 lipopolysaccharide||modified Lipid A|GlcNI-C2-C12:0-secondary-C12:0(2-OH)|GlcNI-C3|GlcNII-C2prime-C12:0-secondary-C12:0|GlcNII-C3prime-C10:0-secondary-C16:0|no AraN [extracellular]
   Genes: PA1343
   Note: PROTEIN_ASSOCIATION: PagP
PROTEIN_CLASS: 2.3.1.-
SOURCE: Curation
DGR: null
DGR_ERROR: null
KEGG: null
METACYC: null
BIGG: null
IMO1056: null
KEGG_PATHWAY: null
METACYC_PATHWAY: null
MODELSEED_PATHWAY: null
REFERENCES: null

1015. Lipid A GlcNII C3-prime palmitoyltransferase (PG, outer leaflet of ourter membrane)
   Phosphatidylglycerol dihexadecanoyl [periplasm] + Pseudomonas aeruginosa O5 lipopolysaccharide||modified Lipid A|GlcNI-C2-C12:0-secondary-C12:0(2-OH)|GlcNI-C3|GlcNII-C2prime-C12:0-secondary-C12:0|GlcNII-C3prime-C10:0|no AraN [extracellular] → 2-Acyl-sn-glycero-3-phosphoglycerol hexadecanoyl [periplasm] + Pseudomonas aeruginosa O5 lipopolysaccharide||modified Lipid A|GlcNI-C2-C12:0-secondary-C12:0(2-OH)|GlcNI-C3|GlcNII-C2prime-C12:0-secondary-C12:0|GlcNII-C3prime-C10:0-secondary-C16:0|no AraN [extracellular]
   Genes: PA1343
   Note: PROTEIN_ASSOCIATION: PagP
PROTEIN_CLASS: 2.3.1.-
SOURCE: Curation
DGR: null
DGR_ERROR: null
KEGG: null
METACYC: null
BIGG: null
IMO1056: null
KEGG_PATHWAY: null
METACYC_PATHWAY: null
MODELSEED_PATHWAY: null
REFERENCES: null

1016. Lipid A GlcNII C3-prime palmitoyltransferase (PC, outer leaflet of ourter membrane)
   Pseudomonas aeruginosa O5 lipopolysaccharide||modified Lipid A|GlcNI-C2-C12:0-secondary-C12:0(2-OH)|GlcNI-C3|GlcNII-C2prime-C12:0-secondary-C12:0|GlcNII-C3prime-C10:0|no AraN [extracellular] + 1,2-Dihexadecanoyl-sn-glycero-3-phosphocholine [periplasm] → Pseudomonas aeruginosa O5 lipopolysaccharide||modified Lipid A|GlcNI-C2-C12:0-secondary-C12:0(2-OH)|GlcNI-C3|GlcNII-C2prime-C12:0-secondary-C12:0|GlcNII-C3prime-C10:0-secondary-C16:0|no AraN [extracellular] + 2-Acyl-sn-glycero-3-phosphocholine hexadecanoyl [periplasm]
   Genes: PA1343
   Note: PROTEIN_ASSOCIATION: PagP
PROTEIN_CLASS: 2.3.1.-
SOURCE: Curation
DGR: null
DGR_ERROR: null
KEGG: null
METACYC: null
BIGG: null
IMO1056: null
KEGG_PATHWAY: null
METACYC_PATHWAY: null
MODELSEED_PATHWAY: null
REFERENCES: null

1017. Lipid A GlcNI C3 C10:0(3-OH) hydrolysis
   H2O [periplasm] + Pseudomonas aeruginosa O5 lipopolysaccharide||modified Lipid A|GlcNI-C2-C12:0-secondary-C12:0(2-OH)|GlcNI-C3-C10:0|GlcNII-C2prime-C12:0-secondary-C12:0(2-OH)|GlcNII-C3prime-C10:0|GlcNII-C1prime-AraN [extracellular] → H+ [periplasm] + Pseudomonas aeruginosa O5 lipopolysaccharide||modified Lipid A|GlcNI-C2-C12:0-secondary-C12:0(2-OH)|GlcNI-C3|GlcNII-C2prime-C12:0-secondary-C12:0(2-OH)|GlcNII-C3prime-C10:0|GlcNII-C1prime-AraN [extracellular] + (R)-3-hydroxydecanoate [periplasm]
   Genes: pagL [PA4661]
   Note: PROTEIN_ASSOCIATION: PagL
PROTEIN_CLASS: 3.1.-.-
SOURCE: Curation
DGR: null
DGR_ERROR: null
KEGG: null
METACYC: null
BIGG: null
IMO1056: null
KEGG_PATHWAY: null
METACYC_PATHWAY: null
MODELSEED_PATHWAY: null
REFERENCES: null

1018. Lipid A GlcNII C3-prime palmitoyltransferase (PE, outer leaflet of ourter membrane)
   phosphatidylethanolamine dihexadecanoyl [periplasm] + Pseudomonas aeruginosa O5 lipopolysaccharide||modified Lipid A|GlcNI-C2-C12:0-secondary-C12:0(2-OH)|GlcNI-C3|GlcNII-C2prime-C12:0-secondary-C12:0(2-OH)|GlcNII-C3prime-C10:0|GlcNII-C1prime-AraN [extracellular] → 2-Acyl-sn-glycero-3-phosphoethanolamine (n-C16:0) [periplasm] + Pseudomonas aeruginosa O5 lipopolysaccharide||modified Lipid A|GlcNI-C2-C12:0-secondary-C12:0(2-OH)|GlcNI-C3|GlcNII-C2prime-C12:0-secondary-C12:0(2-OH)|GlcNII-C3prime-C10:0-secondary-C16:0|GlcNII-C1prime-AraN [extracellular]
   Genes: PA1343
   Note: PROTEIN_ASSOCIATION: PagP
PROTEIN_CLASS: 2.3.1.-
SOURCE: Curation
DGR: null
DGR_ERROR: null
KEGG: null
METACYC: null
BIGG: null
IMO1056: null
KEGG_PATHWAY: null
METACYC_PATHWAY: null
MODELSEED_PATHWAY: null
REFERENCES: null

1019. Lipid A GlcNII C3-prime palmitoyltransferase (PG, outer leaflet of ourter membrane)
   Phosphatidylglycerol dihexadecanoyl [periplasm] + Pseudomonas aeruginosa O5 lipopolysaccharide||modified Lipid A|GlcNI-C2-C12:0-secondary-C12:0(2-OH)|GlcNI-C3|GlcNII-C2prime-C12:0-secondary-C12:0(2-OH)|GlcNII-C3prime-C10:0|GlcNII-C1prime-AraN [extracellular] → 2-Acyl-sn-glycero-3-phosphoglycerol hexadecanoyl [periplasm] + Pseudomonas aeruginosa O5 lipopolysaccharide||modified Lipid A|GlcNI-C2-C12:0-secondary-C12:0(2-OH)|GlcNI-C3|GlcNII-C2prime-C12:0-secondary-C12:0(2-OH)|GlcNII-C3prime-C10:0-secondary-C16:0|GlcNII-C1prime-AraN [extracellular]
   Genes: PA1343
   Note: PROTEIN_ASSOCIATION: PagP
PROTEIN_CLASS: 2.3.1.-
SOURCE: Curation
DGR: null
DGR_ERROR: null
KEGG: null
METACYC: null
BIGG: null
IMO1056: null
KEGG_PATHWAY: null
METACYC_PATHWAY: null
MODELSEED_PATHWAY: null
REFERENCES: null

1020. Lipid A GlcNII C3-prime palmitoyltransferase (PC, outer leaflet of ourter membrane)
   Pseudomonas aeruginosa O5 lipopolysaccharide||modified Lipid A|GlcNI-C2-C12:0-secondary-C12:0(2-OH)|GlcNI-C3|GlcNII-C2prime-C12:0-secondary-C12:0(2-OH)|GlcNII-C3prime-C10:0|GlcNII-C1prime-AraN [extracellular] + 1,2-Dihexadecanoyl-sn-glycero-3-phosphocholine [periplasm] → Pseudomonas aeruginosa O5 lipopolysaccharide||modified Lipid A|GlcNI-C2-C12:0-secondary-C12:0(2-OH)|GlcNI-C3|GlcNII-C2prime-C12:0-secondary-C12:0(2-OH)|GlcNII-C3prime-C10:0-secondary-C16:0|GlcNII-C1prime-AraN [extracellular] + 2-Acyl-sn-glycero-3-phosphocholine hexadecanoyl [periplasm]
   Genes: PA1343
   Note: PROTEIN_ASSOCIATION: PagP
PROTEIN_CLASS: 2.3.1.-
SOURCE: Curation
DGR: null
DGR_ERROR: null
KEGG: null
METACYC: null
BIGG: null
IMO1056: null
KEGG_PATHWAY: null
METACYC_PATHWAY: null
MODELSEED_PATHWAY: null
REFERENCES: null

1021. Lipid A GlcNI C3 C10:0(3-OH) hydrolysis
   H2O [periplasm] + Pseudomonas aeruginosa O5 lipopolysaccharide||modified Lipid A|GlcNI-C2-C12:0-secondary-C12:0|GlcNI-C3-C10:0|GlcNII-C2prime-C12:0-secondary-C12:0|GlcNII-C3prime-C10:0|GlcNI-C1-AraN GlcNII-C1prime-AraN [extracellular] → H+ [periplasm] + Pseudomonas aeruginosa O5 lipopolysaccharide||modified Lipid A|GlcNI-C2-C12:0-secondary-C12:0|GlcNI-C3|GlcNII-C2prime-C12:0-secondary-C12:0|GlcNII-C3prime-C10:0|GlcNI-C1-AraN GlcNII-C1prime-AraN [extracellular] + (R)-3-hydroxydecanoate [periplasm]
   Genes: pagL [PA4661]
   Note: PROTEIN_ASSOCIATION: PagL
PROTEIN_CLASS: 3.1.-.-
SOURCE: Curation
DGR: null
DGR_ERROR: null
KEGG: null
METACYC: null
BIGG: null
IMO1056: null
KEGG_PATHWAY: null
METACYC_PATHWAY: null
MODELSEED_PATHWAY: null
REFERENCES: null

1022. Lipid A GlcNII C3-prime palmitoyltransferase (PE, outer leaflet of ourter membrane)
   phosphatidylethanolamine dihexadecanoyl [periplasm] + Pseudomonas aeruginosa O5 lipopolysaccharide||modified Lipid A|GlcNI-C2-C12:0-secondary-C12:0|GlcNI-C3|GlcNII-C2prime-C12:0-secondary-C12:0|GlcNII-C3prime-C10:0|GlcNI-C1-AraN GlcNII-C1prime-AraN [extracellular] → 2-Acyl-sn-glycero-3-phosphoethanolamine (n-C16:0) [periplasm] + Pseudomonas aeruginosa O5 lipopolysaccharide||modified Lipid A|GlcNI-C2-C12:0-secondary-C12:0|GlcNI-C3|GlcNII-C2prime-C12:0-secondary-C12:0|GlcNII-C3prime-C10:0-secondary-C16:0|GlcNI-C1-AraN GlcNII-C1prime-AraN [extracellular]
   Genes: PA1343
   Note: PROTEIN_ASSOCIATION: PagP
PROTEIN_CLASS: 2.3.1.-
SOURCE: Curation
DGR: null
DGR_ERROR: null
KEGG: null
METACYC: null
BIGG: null
IMO1056: null
KEGG_PATHWAY: null
METACYC_PATHWAY: null
MODELSEED_PATHWAY: null
REFERENCES: null

Subsystem: Lipopolysaccharide biosynthesis